Reactions with no subsystem in Anabaena sp. 90 (part 3 of 3)
Subsystem of Anabaena_sp__90_net_KBase_model (jackmeersman/ComputationalBiologyResearch), a genome-scale metabolic model of Anabaena sp. 90. It holds 362 reactions and 308 genes.

241. 10-methyl-trans-undec-2-enoyl-ACP:NAD+ oxidoreductase (A-specific) (rxn05448_c0), EC 1.3.1.0
   NADH + H+ + 10-methyl-trans-undec-2-enoyl-ACP -> NAD + 10-methyl-undecanoyl-ACP  (cytosol_0)
   Genes: kb|g.26751.CDS.2395

242. 10-methyl-undecanoyl-ACP:malonyl-[acyl-carrier-protein] C-acyltransferase (decarboxylating) (rxn05425_c0), EC 2.3.1.0
   Malonyl-acyl-carrierprotein- + 10-methyl-undecanoyl-ACP -> CO2 + ACP + 12-methyl-3-oxo-tridecanoyl-ACP  (cytosol_0)
   Genes: (kb|g.26751.CDS.632) and (kb|g.26751.CDS.2548 or kb|g.26751.CDS.1771 or kb|g.26751.CDS.4623)

243. 12-methyl-3-oxo-tridecanoyl-ACP:NADP+ oxidoreductase (rxn05426_c0), EC 1.1.1.0
   NADPH + H+ + 12-methyl-3-oxo-tridecanoyl-ACP <-> NADP + 12-methyl-3-hydroxy-tridecanoyl-ACP  (cytosol_0)
   Genes: kb|g.26751.CDS.2861 or kb|g.26751.CDS.689 or kb|g.26751.CDS.3250 or kb|g.26751.CDS.2873 or kb|g.26751.CDS.3849 or kb|g.26751.CDS.2324 or kb|g.26751.CDS.5133 or kb|g.26751.CDS.3630

244. 6-methyl-trans-hept-2-enoyl-ACP:NAD+ oxidoreductase (A-specific) (rxn05446_c0), EC 1.3.1.0
   NADH + H+ + 6-methyl-trans-hept-2-enoyl-ACP -> NAD + 6-methyl-heptanoyl-ACP  (cytosol_0)
   Genes: kb|g.26751.CDS.2395

245. 6-methyl-heptanoyl-ACP:malonyl-[acyl-carrier-protein] C-acyltransferase (decarboxylating) (rxn05417_c0), EC 2.3.1.0
   Malonyl-acyl-carrierprotein- + 6-methyl-heptanoyl-ACP -> CO2 + ACP + 8-methyl-3-oxo-nonanoyl-ACP  (cytosol_0)
   Genes: (kb|g.26751.CDS.632) and (kb|g.26751.CDS.1771 or kb|g.26751.CDS.4623 or kb|g.26751.CDS.2548)

246. 8-methyl-3-oxo-nonanoyl-ACP:NADP+ oxidoreductase (rxn05418_c0), EC 1.1.1.0
   NADPH + H+ + 8-methyl-3-oxo-nonanoyl-ACP <-> NADP + 8-methyl-3-hydroxy-nonanoyl-ACP  (cytosol_0)
   Genes: kb|g.26751.CDS.5133 or kb|g.26751.CDS.3630 or kb|g.26751.CDS.2861 or kb|g.26751.CDS.2324 or kb|g.26751.CDS.3849 or kb|g.26751.CDS.2873 or kb|g.26751.CDS.3250 or kb|g.26751.CDS.689

247. guanylate kinase (GMP:dATP) (rxn09562_c0)
   H+ + dATP + GMP <-> GDP + dADP  (cytosol_0)
   Genes: kb|g.26751.CDS.3467

248. RNA transcription (rxn13784_c0)
   -> RNA transcription  (cytosol_0)
   Genes: (kb|g.26751.CDS.2647) and (kb|g.26751.CDS.4764) and (kb|g.26751.CDS.4164) and (kb|g.26751.CDS.1738) and (kb|g.26751.CDS.3097) and (kb|g.26751.CDS.3713) and (kb|g.26751.CDS.2261) and (kb|g.26751.CDS.643 or kb|g.26751.CDS.4563)

249. 3-Phospho-D-erythronate hydro-lyase (rxn02936_c0), EC 4.2.1.11
   3-Phospho-D-erythronate <-> H2O + Phosphoenol-4-deoxy-3-tetrulosonate  (cytosol_0)
   Genes: kb|g.26751.CDS.3427

250. Ferrocytochrome-c:oxygen oxidoreductase (rxn00058_c0), EC 1.7.2.1, 1.9.3.1
   O2 + 4 H+ + 4 Cytochrome c2+ <-> 2 H2O + 4 Cytochrome c3+  (cytosol_0)
   Genes: ((kb|g.26751.CDS.5196 or kb|g.26751.CDS.3455 or kb|g.26751.CDS.389)) or ((kb|g.26751.CDS.3846 or kb|g.26751.CDS.202 or kb|g.26751.CDS.5113)) or ((kb|g.26751.CDS.4982 or kb|g.26751.CDS.3184 or kb|g.26751.CDS.259))

251. N-(omega)-Hydroxyarginine,NADPH:oxygen oxidoreductase (rxn00082_c0), EC 1.14.13.39
   NADPH + O2 + 2 N-(omega)-Hydroxyarginine <-> NADP + 5 H+ + 2 Citrulline + 2 NO  (cytosol_0)
   Genes: kb|g.26751.CDS.300

252. alpha-D-Hexose 1-phosphate 1,6-phosphomutase (rxn02379_c0), EC 5.4.2.2
   alpha-D-Hexose 1-phosphate <-> alpha-D-Hexose 6-phosphate  (cytosol_0)
   Genes: kb|g.26751.CDS.2377

253. aldehyde dehydrogenase (aminoacetaldehyde, NAD) (rxn05735_c0)
   H2O + NAD + Aminoacetaldehyde -> NADH + Glycine + 2 H+  (cytosol_0)
   Genes: kb|g.26751.CDS.177 or kb|g.26751.CDS.2285

254. aminopeptidase (rxn12643_c0), EC 3.4.13.18
   H2O + Ala-Leu -> L-Alanine + L-Leucine  (cytosol_0)
   Genes: ((kb|g.26751.CDS.1154 or kb|g.26751.CDS.1906)) or ((kb|g.26751.CDS.163))

255. 7,8-Dihydrobiopterin:NADP+ oxidoreductase (rxn02132_c0), EC 1.1.1.153
   NADP + 7,8-Dihydrobiopterin <-> NADPH + H+ + Sepiapterin  (cytosol_0)
   Genes: kb|g.26751.CDS.1233

256. FACOAL170(anteiso) (rxn05251_c0), EC 6.2.1.3
   ATP + CoA + fa12 -> PPi + AMP + fa12coa  (cytosol_0)
   Genes: kb|g.26751.CDS.1342 or kb|g.26751.CDS.1549 or kb|g.26751.CDS.3123 or kb|g.26751.CDS.1096 or kb|g.26751.CDS.3861 or kb|g.26751.CDS.2588 or kb|g.26751.CDS.4754 or kb|g.26751.CDS.1598 or kb|g.26751.CDS.3733 or kb|g.26751.CDS.2582 or kb|g.26751.CDS.3145 or kb|g.26751.CDS.1582 or kb|g.26751.CDS.1498 or kb|g.26751.CDS.2034 or kb|g.26751.CDS.992 or kb|g.26751.CDS.3870 or kb|g.26751.CDS.1136 or kb|g.26751.CDS.1651

257. 2-octaprenyl-6-methoxyphenol hydroxylase (rxn12224_c0)
   O2 + 2-Octaprenyl-6-methoxyphenol -> H2O + 2-Octaprenyl-6-methoxy-1,4-benzoquinone  (cytosol_0)
   Genes: kb|g.26751.CDS.1921

258. Protein biosynthesis (rxn13782_c0)
   -> Protein biosynthesis  (cytosol_0)
   Genes: (kb|g.26751.CDS.453) and (kb|g.26751.CDS.1988) and (kb|g.26751.CDS.2852) and (kb|g.26751.CDS.3711) and (kb|g.26751.CDS.1574) and (kb|g.26751.CDS.337) and (kb|g.26751.CDS.2758) and (kb|g.26751.CDS.3957) and (kb|g.26751.CDS.1065) and (kb|g.26751.CDS.150) and (kb|g.26751.CDS.897) and (kb|g.26751.CDS.463) and (kb|g.26751.CDS.1664) and (kb|g.26751.CDS.410) and (kb|g.26751.CDS.253) and (kb|g.26751.CDS.711) and (kb|g.26751.CDS.464) and (kb|g.26751.CDS.1419) and (kb|g.26751.CDS.2152) and (kb|g.26751.CDS.4421) and (kb|g.26751.CDS.1025) and (kb|g.26751.CDS.1540) and (kb|g.26751.CDS.4804) and (kb|g.26751.CDS.1538) and (kb|g.26751.CDS.1356) and (kb|g.26751.CDS.1284) and (kb|g.26751.CDS.1768) and (kb|g.26751.CDS.2790) and (kb|g.26751.CDS.766) and (kb|g.26751.CDS.3600) and (kb|g.26751.CDS.174) and (kb|g.26751.CDS.1410) and (kb|g.26751.CDS.498) and (kb|g.26751.CDS.959) and (kb|g.26751.CDS.2247) and (kb|g.26751.CDS.1138) and (kb|g.26751.CDS.1264) and (kb|g.26751.CDS.663) and (kb|g.26751.CDS.1153) and (kb|g.26751.CDS.1530) and (kb|g.26751.CDS.1308) and (kb|g.26751.CDS.2668) and (kb|g.26751.CDS.2575) and (kb|g.26751.CDS.1971) and (kb|g.26751.CDS.1629) and (kb|g.26751.CDS.1448) and (kb|g.26751.CDS.654) and (kb|g.26751.CDS.922) and (kb|g.26751.CDS.3669) and (kb|g.26751.CDS.1720) and (kb|g.26751.CDS.2897) and (kb|g.26751.CDS.1314) and (kb|g.26751.CDS.1566) and (kb|g.26751.CDS.1818) and (kb|g.26751.CDS.4574) and (kb|g.26751.CDS.4267) and (kb|g.26751.CDS.1256) and (kb|g.26751.CDS.560 or kb|g.26751.CDS.169) and (kb|g.26751.CDS.4820) and (kb|g.26751.CDS.1029) and (kb|g.26751.CDS.1756) and (kb|g.26751.CDS.4746) and (kb|g.26751.CDS.936) and (kb|g.26751.CDS.1804) and (kb|g.26751.CDS.1206) and (kb|g.26751.CDS.1711) and (kb|g.26751.CDS.2435) and (kb|g.26751.CDS.2874) and (kb|g.26751.CDS.2135) and (kb|g.26751.CDS.2432) and (kb|g.26751.CDS.4099) and (kb|g.26751.CDS.531) and (kb|g.26751.CDS.1606)

259. L valine carboxy lyase 2 methylpropanamine forming (rxn01046_c0), EC 4.1.1.14
   H+ + L-Valine <-> CO2 + Isobutylamine  (cytosol_0)
   Genes: kb|g.26751.CDS.4862

260. Lysophospholipase L2 (2-acylglycerophosphoglycerol, n-C14:1) (rxn08847_c0), EC 3.1.1.5
   H2O + 2-Acyl-sn-glycero-3-phosphoglycerol tetradec-7-enoyl -> H+ + Glycerophosphoglycerol + tetradecenoate  (cytosol_0)
   Genes: kb|g.26751.CDS.1407

261. D-Amino acid dehydrogenase (rxn08291_c0), EC 1.4.99.1
   H2O + FAD + H+ + D-Alanine <-> NH3 + Pyruvate + FADH2  (cytosol_0)
   Genes: kb|g.26751.CDS.4555

262. pyruvate ferredoxin oxidoreductase (rxn05938_c0), EC 1.2.7.1
   CO2 + Acetyl-CoA + H+ + Reducedferredoxin <-> CoA + Pyruvate + Oxidizedferredoxin  (cytosol_0)
   Genes: kb|g.26751.CDS.4019 or kb|g.26751.CDS.2585

263. 2-Acetolactate pyruvate-lyase (carboxylating) (rxn02185_c0), EC 2.2.1.6
   TPP + ALCTT <-> Pyruvate + 2-Hydroxyethyl-ThPP  (cytosol_0)
   Genes: (kb|g.26751.CDS.4317) and (kb|g.26751.CDS.3620)

264. 3 deoxy D manno octulosonate D arabinose lyase pyruvate forming (rxn01151_c0), EC 4.1.2.23
   D-Arabinose + Pyruvate -> KDO  (cytosol_0)
   Genes: unknown gene

265. (S)-2-Aceto-2-hydroxybutanoate pyruvate-lyase (carboxylating) (rxn03194_c0), EC 2.2.1.6
   2-Oxobutyrate + 2-Hydroxyethyl-ThPP <-> TPP + 2-Aceto-2-hydroxybutanoate  (cytosol_0)
   Genes: (kb|g.26751.CDS.4317) and (kb|g.26751.CDS.3620)

266. sulphite reductase (rxn05902_c0), EC 1.8.7.1
   3 H2O + H2S + 3 Oxidizedferredoxin <-> 6 H+ + Sulfite + 3 Reducedferredoxin  (cytosol_0)
   Genes: kb|g.26751.CDS.3567

267. D-Glycerate-2-phosphate phosphohydrolase (rxn01282_c0), EC 3.1.3.20
   H2O + 2-Phospho-D-glycerate <-> Phosphate + Glycerate  (cytosol_0)
   Genes: kb|g.26751.CDS.778 or kb|g.26751.CDS.3843 or kb|g.26751.CDS.3863

268. Adenosine 3 5 bisphosphate 3 phosphohydrolase (rxn00137_c0), EC 3.1.3.7
   H2O + Adenosine 3-5-bisphosphate -> Phosphate + AMP  (cytosol_0)
   Genes: kb|g.26751.CDS.449

269. UDPglucosamine 4-epimerase (rxn02737_c0), EC 5.1.3.16
   UDP-glucosamine <-> UDP-galactosamine  (cytosol_0)
   Genes: kb|g.26751.CDS.371 or kb|g.26751.CDS.674 or kb|g.26751.CDS.4135 or kb|g.26751.CDS.207 or kb|g.26751.CDS.161

270. 2-Acetolactate methylmutase (rxn02187_c0), EC 5.4.99.3
   ALCTT <-> 2-Oxo-3-hydroxyisovalerate  (cytosol_0)
   Genes: kb|g.26751.CDS.1916

271. ATP:erythritol 4-phosphotransferase (rxn01754_c0), EC 2.7.1.27
   ATP + Phycite <-> ADP + D-Erythritol 4-phosphate  (cytosol_0)
   Genes: kb|g.26751.CDS.3413

272. 3-Oxooctodecanoyl-ACP:malonyl-[acyl-carrier-protein] C-acyltransferase (decarboxylating) (rxn05460_c0), EC 2.3.1.0
   hexadecanoyl-acp + Malonyl-acyl-carrierprotein- -> CO2 + ACP + 3-Oxooctodecanoyl-ACP  (cytosol_0)
   Genes: (kb|g.26751.CDS.1771 or kb|g.26751.CDS.4623 or kb|g.26751.CDS.2548) and (kb|g.26751.CDS.632)

273. 3-Hydroxyoctodecanoyl-ACP:NADP+ oxidoreductase (rxn05461_c0), EC 1.1.1.0
   NADPH + H+ + 3-Oxooctodecanoyl-ACP <-> NADP + 3-Hydroxyoctodecanoyl-ACP  (cytosol_0)
   Genes: kb|g.26751.CDS.2861 or kb|g.26751.CDS.2324 or kb|g.26751.CDS.3849 or kb|g.26751.CDS.2873 or kb|g.26751.CDS.3250 or kb|g.26751.CDS.689 or kb|g.26751.CDS.5133 or kb|g.26751.CDS.3630

274. isopentadecanoyl-lipoteichoic acid synthesis (n=24), linked, N-acetylglucosamine substituted (rxn10313_c0), EC 2.7.8.-
   24 UDP-N-acetylglucosamine + Isopentadecanoyllipoteichoic acid (n=24), linked, unsubstituted <-> 24 UDP + Isopentadecanoyllipoteichoic acid (n=24), linked, N-acetyl-D-glucosamine  (cytosol_0)
   Genes: kb|g.26751.CDS.2640

275. rxn04132 (rxn04132_c0)
   H2O + 5-Hydroxyisourate -> CO2 + H+ + (R)-Allantoin  (cytosol_0)
   Genes: unknown gene

276. ATP:viomycin O-phosphotransferase (rxn02576_c0), EC 2.7.1.103
   ATP + Viomycin <-> ADP + H+ + O-Phosphoviomycin  (cytosol_0)
   Genes: kb|g.26751.CDS.1508

277. rxn12188 (rxn12188_c0), EC 3.1.3.-, 3.1.3.68
   H2O + D-fructose-1-phosphate <-> Phosphate + D-Fructose  (cytosol_0)
   Genes: kb|g.26751.CDS.3538

278. ATP:D-fructose 6-phosphotransferase (rxn00547_c0), EC 2.7.1.1, 2.7.1.4
   ATP + D-Fructose <-> ADP + H+ + D-fructose-6-phosphate  (cytosol_0)
   Genes: kb|g.26751.CDS.3350

279. ADP:D-fructose-6-phosphate 1-phosphotransferase (rxn04043_c0), EC 2.7.1.146
   ADP + D-fructose-6-phosphate <-> AMP + 2 H+ + D-fructose-1,6-bisphosphate  (cytosol_0)
   Genes: kb|g.26751.CDS.901

280. D mannose 6 phosphate aldose ketose isomerase (rxn00559_c0), EC 5.3.1.8
   D-mannose-6-phosphate <-> D-fructose-6-phosphate  (cytosol_0)
   Genes: kb|g.26751.CDS.104

281. D glucose 6 phosphate aldose ketose isomerase (rxn00558_c0), EC 5.3.1.9
   D-glucose-6-phosphate <-> D-fructose-6-phosphate  (cytosol_0)
   Genes: kb|g.26751.CDS.867 or kb|g.26751.CDS.426

282. D glucose aldose ketose isomerase (rxn00223_c0), EC 5.3.1.5
   D-Glucose <-> D-Fructose  (cytosol_0)
   Genes: kb|g.26751.CDS.426 or kb|g.26751.CDS.867

283. Lysophospholipase L2 (2-acylglycerophosphoethanolamine, n-C14:1) (rxn08840_c0), EC 3.1.1.5
   H2O + 2-Acyl-sn-glycero-3-phosphoethanolamine tetradec-7-enoyl -> H+ + Glycerophosphoethanolamine + tetradecenoate  (cytosol_0)
   Genes: kb|g.26751.CDS.1407

284. ATP:protein-L-histidine N(pi)-phosphotransferase (rxn06197_c0), EC 2.7.13.1
   ATP + Protein histidine <-> ADP + H+ + Protein N-pros-phosphohistidine  (cytosol_0)
   Genes: kb|g.26751.CDS.1104

285. isoheptadecanoyl-lipoteichoic acid synthesis (n=24), linked, N-acetylglucosamine substituted (rxn10310_c0), EC 2.7.8.-
   24 UDP-N-acetylglucosamine + Isoheptadecanoyllipoteichoic acid (n=24), linked, unsubstituted <-> 24 UDP + Isoheptadecanoyllipoteichoic acid (n=24), linked, N-acetyl-D-glucosamine  (cytosol_0)
   Genes: kb|g.26751.CDS.2640

286. UDPglucose:trans-4-hydroxycinnamate 4-O-beta-D-glucosyltransferase (rxn02117_c0), EC 2.4.1.126
   UDP-glucose + 4-Coumarate <-> UDP + 4-O-beta-D-Glucosyl-4-hydroxycinnamate  (cytosol_0)
   Genes: kb|g.26751.CDS.2289

287. FACOAL140(ISO) (rxn05247_c0), EC 6.2.1.3
   ATP + CoA + fa1 -> PPi + AMP + fa1coa  (cytosol_0)
   Genes: kb|g.26751.CDS.2588 or kb|g.26751.CDS.3861 or kb|g.26751.CDS.4754 or kb|g.26751.CDS.1598 or kb|g.26751.CDS.3733 or kb|g.26751.CDS.2582 or kb|g.26751.CDS.1498 or kb|g.26751.CDS.1582 or kb|g.26751.CDS.3145 or kb|g.26751.CDS.992 or kb|g.26751.CDS.2034 or kb|g.26751.CDS.1136 or kb|g.26751.CDS.1651 or kb|g.26751.CDS.3870 or kb|g.26751.CDS.1342 or kb|g.26751.CDS.1549 or kb|g.26751.CDS.3123 or kb|g.26751.CDS.1096

288. Dimethylallyl-diphosphate:aspulvinone-E dimethylallyltransferase (rxn02693_c0), EC 2.5.1.35
   2 DMAPP + Aspulvinone E <-> 2 PPi + 2 H+ + Aspulvinone H  (cytosol_0)
   Genes: kb|g.26751.CDS.3138

289. rxn11599 (rxn11599_c0), EC 3.5.2.6
   H+ + Benzylpenicilloic acid <-> H2O + Penicillin G  (cytosol_0)
   Genes: kb|g.26751.CDS.3161 or kb|g.26751.CDS.2939

290. Glycolate oxidase (rxn08655_c0)
   Glycolate + Ubiquinone-8 <-> Glyoxalate + Ubiquinol-8  (cytosol_0)
   Genes: (kb|g.26751.CDS.2956) and (kb|g.26751.CDS.2955) and (kb|g.26751.CDS.3628)

291. aldehyde dehydrogenase (glyoxylate, NAD) (rxn05734_c0)
   H2O + NAD + Glyoxalate <-> NADH + 2 H+ + Oxalate  (cytosol_0)
   Genes: kb|g.26751.CDS.2285 or kb|g.26751.CDS.177

292. Dolichyl-phosphate-D-mannose:protein O-D-mannosyltransferase (rxn11590_c0), EC 2.4.1.109
   Protein serine + Dolichyl phosphate D-mannose <-> Dolichyl phosphate + O-D-Mannosylprotein  (cytosol_0)
   Genes: kb|g.26751.CDS.138

293. PPTT (rxn03892_c0), EC 2.5.1.-, 2.5.1.33
   Isopentenyldiphosphate + pendp -> PPi + H+ + all-trans-Hexaprenyl diphosphate  (cytosol_0)
   Genes: kb|g.26751.CDS.3294

294. trans-hexaprenyltranstransferase (rxn03891_c0), EC 2.5.1.-, 2.5.1.30
   Isopentenyldiphosphate + all-trans-Hexaprenyl diphosphate -> PPi + H+ + all-trans-Heptaprenyl diphosphate  (cytosol_0)
   Genes: kb|g.26751.CDS.3294

295. rxn12008 (rxn12008_c0), EC 2.5.1.-
   Isopentenyldiphosphate + all-trans-Heptaprenyl diphosphate -> PPi + H+ + Farnesylfarnesylgeraniol  (cytosol_0)
   Genes: kb|g.26751.CDS.3294

296. E octaprenyl diphosphate isopentenyl diphosphate octaprenyltranstransferase (rxn05028_c0), EC 2.5.1.-, 2.5.1.84, 2.5.1.85
   Isopentenyldiphosphate + Farnesylfarnesylgeraniol -> PPi + H+ + Solanesyl diphosphate  (cytosol_0)
   Genes: kb|g.26751.CDS.3294

297. 4-methyl-trans-pent-2-enoyl-ACP:NAD+ oxidoreductase (A-specific) (rxn05445_c0), EC 1.3.1.0
   NADH + H+ + 4-methyl-trans-pent-2-enoyl-ACP -> NAD + 4-methyl-pentanoyl-ACP  (cytosol_0)
   Genes: kb|g.26751.CDS.2395

298. 4-methyl-pentanoyl-ACP:malonyl-[acyl-carrier-protein] C-acyltransferase (decarboxylating) (rxn05413_c0), EC 2.3.1.0
   Malonyl-acyl-carrierprotein- + 4-methyl-pentanoyl-ACP -> CO2 + ACP + 6-methyl-3-oxo-heptanoyl-ACP  (cytosol_0)
   Genes: (kb|g.26751.CDS.4623 or kb|g.26751.CDS.1771 or kb|g.26751.CDS.2548) and (kb|g.26751.CDS.632)

299. 6-methyl-3-oxo-heptanoyl-ACP:NADP+ oxidoreductase (rxn05414_c0), EC 1.1.1.0
   NADPH + H+ + 6-methyl-3-oxo-heptanoyl-ACP <-> NADP + 6-methyl-3-hydroxy-heptanoyl-ACP  (cytosol_0)
   Genes: kb|g.26751.CDS.5133 or kb|g.26751.CDS.3630 or kb|g.26751.CDS.2861 or kb|g.26751.CDS.3849 or kb|g.26751.CDS.2324 or kb|g.26751.CDS.689 or kb|g.26751.CDS.3250 or kb|g.26751.CDS.2873

300. 12-methyl-trans-tridec-2-enoyl-ACP:NAD+ oxidoreductase (A-specific) (rxn05449_c0), EC 1.3.1.0
   NADH + H+ + 12-methyl-trans-tridec-2-enoyl-ACP -> NAD + 12-methyl-tridecanoyl-ACP  (cytosol_0)
   Genes: kb|g.26751.CDS.2395

301. 12-methyl-tridecanoyl-ACP:malonyl-[acyl-carrier-protein] C-acyltransferase (decarboxylating) (rxn05429_c0), EC 2.3.1.0
   Malonyl-acyl-carrierprotein- + 12-methyl-tridecanoyl-ACP -> CO2 + ACP + 14-methyl-3-oxo-pentadecanoyl-ACP  (cytosol_0)
   Genes: (kb|g.26751.CDS.1771 or kb|g.26751.CDS.4623 or kb|g.26751.CDS.2548) and (kb|g.26751.CDS.632)

302. 14-methyl-3-oxo-pentadecanoyl-ACP:NADP+ oxidoreductase (rxn05430_c0), EC 1.1.1.0
   NADPH + H+ + 14-methyl-3-oxo-pentadecanoyl-ACP <-> NADP + 14-methyl-3-hydroxy-pentadecanoyl-ACP  (cytosol_0)
   Genes: kb|g.26751.CDS.3630 or kb|g.26751.CDS.5133 or kb|g.26751.CDS.3849 or kb|g.26751.CDS.2324 or kb|g.26751.CDS.689 or kb|g.26751.CDS.2873 or kb|g.26751.CDS.3250 or kb|g.26751.CDS.2861

303. [Protein]-L-serine epimerase (rxn06870_c0), EC 5.1.1.16
   Protein serine <-> [Protein]-D-serine  (cytosol_0)
   Genes: kb|g.26751.CDS.3218

304. Glycerone phosphate phosphohydrolase (alkaline optimum) (rxn00743_c0), EC 3.1.3.1, 3.1.3.2
   H2O + Glycerone-phosphate -> Phosphate + Glycerone  (cytosol_0)
   Genes: kb|g.26751.CDS.666 or kb|g.26751.CDS.3614 or kb|g.26751.CDS.3756 or kb|g.26751.CDS.1904

305. 4a-hydroxytetrahydrobiopterin hydro-lyase (rxn03236_c0), EC 4.2.1.96
   4a-Hydroxytetrahydrobiopterin <-> H2O + Dihydrobiopterin  (cytosol_0)
   Genes: kb|g.26751.CDS.1805

306. FACOAL170(ISO) (rxn05252_c0), EC 6.2.1.3
   ATP + CoA + fa11 -> PPi + AMP + fa11coa  (cytosol_0)
   Genes: kb|g.26751.CDS.1549 or kb|g.26751.CDS.1342 or kb|g.26751.CDS.1096 or kb|g.26751.CDS.3123 or kb|g.26751.CDS.1598 or kb|g.26751.CDS.2588 or kb|g.26751.CDS.4754 or kb|g.26751.CDS.3861 or kb|g.26751.CDS.3733 or kb|g.26751.CDS.1582 or kb|g.26751.CDS.3145 or kb|g.26751.CDS.1498 or kb|g.26751.CDS.2582 or kb|g.26751.CDS.3870 or kb|g.26751.CDS.1136 or kb|g.26751.CDS.1651 or kb|g.26751.CDS.2034 or kb|g.26751.CDS.992

307. cyclic 2,3-diphosphoglycerate synthase (rxn02362_c0), EC 4.6.1.-
   ATP + DPG <-> ADP + Phosphate + H+ + cDPG  (cytosol_0)
   Genes: kb|g.26751.CDS.1942

308. Lysophospholipase L1 (2-acylglycerophosphoethanolamine, n-C18:0) (periplasm) (rxn08808_c0), EC 3.1.1.5
   H2O + H+ + L-2-Lysophosphatidylethanolamine -> Glycerophosphoethanolamine + ocdca  (cytosol_0)
   Genes: kb|g.26751.CDS.1407

309. UDPglucose:sinapate 4-O-beta-D-glucosyltransferase (rxn12174_c0), EC 2.4.1.126
   UDP-glucose + Sinapate <-> UDP + 4-O-beta-D-Glucosyl-sinapate  (cytosol_0)
   Genes: kb|g.26751.CDS.2289

310. S-Methyl-3-phospho-1-thio-D-glycerate phosphohydrolase (rxn03002_c0), EC 3.1.3.14
   H2O + S-Methyl-3-phospho-1-thio-D-glycerate <-> Phosphate + H+ + S-Methyl-1-thio-D-glycerate  (cytosol_0)
   Genes: kb|g.26751.CDS.3160

311. Lysolecithin 2,3-acylmutase (rxn02391_c0), EC 5.4.1.1
   3-Lysolecithin <-> 2-Lysolecithin  (cytosol_0)
   Genes: kb|g.26751.CDS.2720 or kb|g.26751.CDS.900

312. stearoyl-lipoteichoic acid synthesis (n=24), linked, N-acetylglucosamine substituted (rxn10309_c0), EC 2.7.8.-
   24 UDP-N-acetylglucosamine + Stearoyllipoteichoic acid (n=24), linked, unsubstituted <-> 24 UDP + Stearoyllipoteichoic acid (n=24), linked, N-acetyl-D-glucosamine  (cytosol_0)
   Genes: kb|g.26751.CDS.2640

313. FACOAL150(ISO) (rxn05249_c0), EC 6.2.1.3
   ATP + CoA + fa3 -> PPi + AMP + fa3coa  (cytosol_0)
   Genes: kb|g.26751.CDS.1549 or kb|g.26751.CDS.1342 or kb|g.26751.CDS.1096 or kb|g.26751.CDS.3123 or kb|g.26751.CDS.3733 or kb|g.26751.CDS.1598 or kb|g.26751.CDS.4754 or kb|g.26751.CDS.2588 or kb|g.26751.CDS.3861 or kb|g.26751.CDS.3870 or kb|g.26751.CDS.1651 or kb|g.26751.CDS.1136 or kb|g.26751.CDS.2034 or kb|g.26751.CDS.992 or kb|g.26751.CDS.3145 or kb|g.26751.CDS.1582 or kb|g.26751.CDS.1498 or kb|g.26751.CDS.2582

314. 3-Hydroxy-2-methylpropanoate:NAD+ oxidoreductase (rxn01480_c0), EC 1.1.1.31
   NAD + 3-Hydroxyisobutyrate <-> NADH + H+ + 3-Oxo-2-methylpropanoate  (cytosol_0)
   Genes: kb|g.26751.CDS.4234

315. Dihydrolipoamide:NAD+ oxidoreductase (rxn01241_c0), EC 1.8.1.4
   NAD + Dihydrolipoamide <-> NADH + H+ + Lipoamide  (cytosol_0)
   Genes: ((kb|g.26751.CDS.2606)) or ((kb|g.26751.CDS.2606))

316. UDPgalactose D galactosyl 1 4 beta D glucosyl R beta 1 3 galactosyltransferase (rxn06690_c0), EC 2.4.1.179
   UDP-galactose + D-Galactosyl-1,4-beta-D-glucosyl-R <-> UDP + D-Galactosyl-1,3-beta-D-galactosyl-1,4-beta-D-glucosyl-R  (cytosol_0)
   Genes: kb|g.26751.CDS.3421 or kb|g.26751.CDS.4081

317. isohexadecanoyl-lipoteichoic acid synthesis (n=24), linked, N-acetylglucosamine substituted (rxn10315_c0), EC 2.7.8.-
   24 UDP-N-acetylglucosamine + Isohexadecanoyllipoteichoic acid (n=24), linked, unsubstituted <-> 24 UDP + Isohexadecanoyllipoteichoic acid (n=24), linked, N-acetyl-D-glucosamine  (cytosol_0)
   Genes: kb|g.26751.CDS.2640

318. Lysophospholipase L2 (2-acylglycerophosphotidate, n-C14:1) (rxn08819_c0), EC 3.1.1.5
   H2O + 2-tetradec-7-enoyl-sn-glycerol 3-phosphate -> 2 H+ + Glycerol-3-phosphate + tetradecenoate  (cytosol_0)
   Genes: kb|g.26751.CDS.1407

319. 8-methyl-trans-non-2-enoyl-ACP:NAD+ oxidoreductase (A-specific) (rxn05447_c0), EC 1.3.1.0
   NADH + H+ + 8-methyl-trans-non-2-enoyl-ACP -> NAD + 8-methyl-nonanoyl-ACP  (cytosol_0)
   Genes: kb|g.26751.CDS.2395

320. 8-methyl-nonanoyl-ACP:malonyl-[acyl-carrier-protein] C-acyltransferase (decarboxylating) (rxn05421_c0), EC 2.3.1.0
   Malonyl-acyl-carrierprotein- + 8-methyl-nonanoyl-ACP -> CO2 + ACP + 10-methyl-3-oxo-undecanoyl-ACP  (cytosol_0)
   Genes: (kb|g.26751.CDS.2548 or kb|g.26751.CDS.1771 or kb|g.26751.CDS.4623) and (kb|g.26751.CDS.632)

321. 10-methyl-3-oxo-undecanoyl-ACP:NADP+ oxidoreductase (rxn05422_c0), EC 1.1.1.0
   NADPH + H+ + 10-methyl-3-oxo-undecanoyl-ACP <-> NADP + 10-methyl-3-hydroxy-undecanoyl-ACP  (cytosol_0)
   Genes: kb|g.26751.CDS.3630 or kb|g.26751.CDS.5133 or kb|g.26751.CDS.3849 or kb|g.26751.CDS.2324 or kb|g.26751.CDS.3250 or kb|g.26751.CDS.2873 or kb|g.26751.CDS.689 or kb|g.26751.CDS.2861

322. Undecaprenyl-diphospho-N-acetylmuramoyl-(N-acetylglucosamine)- (rxn03409_c0), EC 6.3.1.2
   ATP + NH3 + Undecaprenyl-diphospho-N-acetylmuramoyl--N-acetylglucosamine-L-ala-D-glu-meso-2-6-diaminopimeloyl-D-ala-D-ala -> ADP + Phosphate + H+ + Undecaprenyl-diphospho-N-acetylmuramoyl-(N-acetylglucosamine)-L-alanyl-D-glutaminyl-meso-2,6-diaminopimeloyl-D-alanyl-D-alanine  (cytosol_0)
   Genes: kb|g.26751.CDS.2849

323. adenylate kinase (Inorganic triphosphate) (rxn10052_c0)
   AMP + Triphosphate <-> ADP + PPi  (cytosol_0)
   Genes: kb|g.26751.CDS.1517 or kb|g.26751.CDS.1893

324. rxn04133 (rxn04133_c0)
   H2O + 5-Hydroxyisourate -> CO2 + H+ + Allantoin  (cytosol_0)
   Genes: unknown gene

325. hydroxycinnamoyl glucosyltransferase (rxn12175_c0), EC 2.4.1.126
   UDP-glucose + H+ + 4-Coumarate <-> UDP + p-Coumaroyl-D-glucose  (cytosol_0)
   Genes: kb|g.26751.CDS.2289

326. myristoyl-lipoteichoic acid synthesis (n=24), linked, N-acetylglucosamine substituted (rxn10308_c0), EC 2.7.8.-
   24 UDP-N-acetylglucosamine + Myristoyllipoteichoic acid (n=24), linked, unsubstituted <-> 24 UDP + Myristoyllipoteichoic acid (n=24), linked, N-acetyl-D-glucosamine  (cytosol_0)
   Genes: kb|g.26751.CDS.2640

327. Cobalt precorrin 2 C20 methyltransferase (rxn04046_c0), EC 2.1.1.151
   S-Adenosyl-L-methionine + 2 H+ + Cobalt-precorrin 2 <-> S-Adenosyl-homocysteine + Cobalt-precorrin 3  (cytosol_0)
   Genes: kb|g.26751.CDS.5210

328. trans-Octodec-2-enoyl-ACP:NAD+ oxidoreductase (A-specific) (rxn05464_c0), EC 1.3.1.0
   NADH + H+ + trans-Octodec-2-enoyl-ACP -> NAD + Octodecanoyl-ACP  (cytosol_0)
   Genes: kb|g.26751.CDS.2395

329. isotetradecanoyl-lipoteichoic acid synthesis (n=24), linked, N-acetylglucosamine substituted (rxn10312_c0), EC 2.7.8.-
   24 UDP-N-acetylglucosamine + Isotetradecanoyllipoteichoic acid (n=24), linked, unsubstituted <-> 24 UDP + Isotetradecanoyllipoteichoic acid (n=24), linked, N-acetyl-D-glucosamine  (cytosol_0)
   Genes: kb|g.26751.CDS.2640

330. 2 dehydropantoate formaldehyde lyase 3 methyl 2 oxobutanoate forming (rxn00905_c0), EC 2.1.2.11, 4.1.2.12
   2-Dehydropantoate <-> Formaldehyde + 3-Methyl-2-oxobutanoate  (cytosol_0)
   Genes: kb|g.26751.CDS.340

331. formaldehyde:NAD+ oxidoreductase (mycothiol-formylating) (rxn03618_c0), EC 1.2.1.-, 1.2.1.66
   NAD + Formaldehyde + Mycothiol <-> NADH + H+ + S-Formylmycothiol  (cytosol_0)
   Genes: kb|g.26751.CDS.377

332. Amylomaltase (maltohexaose) (rxn08129_c0), EC 2.4.1.25
   Maltose + Maltohexaose <-> D-Glucose + Maltoheptaose  (cytosol_0)
   Genes: kb|g.26751.CDS.4794

333. 4-(phosphonooxy)threonine:NAD oxidoreductase (rxn11663_c0), EC 1.1.1.262
   NAD + 4-(Phosphonooxy)-threonine <-> NADH + CO2 + 3-Amino-2-oxopropyl phosphate  (cytosol_0)
   Genes: kb|g.26751.CDS.813

334. Fatty acid oxidation (double bond on even num. carbon), peroxisomal (rxn09468_c0)
   8 H2O2 + NADP + 9 Acetyl-CoA + 8 NADH + 8 H+ -> 8 O2 + 8 CoA + Octadecenoyl-CoA + NADPH + 8 H2O + 8 NAD  (cytosol_0)
   Genes: unknown gene

335. LPS heptose kinase I (LPS core synthesis) (rxn08708_c0)
   ATP + heptosyl-heptosyl-kdo2-lipidA -> 4 H+ + phospho-heptosyl-heptosyl-kdo2-lipidA + ADP  (cytosol_0)
   Genes: unknown gene

336. heptosyltransferase III (LPS core synthesis) (rxn08712_c0)
   phospho-heptosyl-heptosyl-kdo2-lipidA + ADP-L-glycero-D-manno-heptose -> heptosyl-phospho-heptosyl-heptosyl-kdo2-lipidA + ADP  (cytosol_0)
   Genes: unknown gene

337. LPS heptose kinase II (LPS core synthesis) (rxn08709_c0)
   ATP + heptosyl-phospho-heptosyl-heptosyl-kdo2-lipidA -> H+ + ADP + phospho-heptosyl-phospho-heptosyl-heptosyl-kdo2-lipidA  (cytosol_0)
   Genes: unknown gene

338. 3-deoxy-D-manno-octulosonic acid transferase III (LPS core biosynthesis) (rxn08954_c0)
   CMP-KDO + phospho-heptosyl-phospho-heptosyl-heptosyl-kdo2-lipidA -> CMP + kdo-phospho-heptosyl-phospho-heptosyl-heptosyl-kdo2-lipidA + H+  (cytosol_0)
   Genes: unknown gene

339. rhamnosyltransferase I (LPS core biosynthesis) (rxn09225_c0)
   dTDP-rhamnose + 4 H+ + kdo-phospho-heptosyl-phospho-heptosyl-heptosyl-kdo2-lipidA -> dTDP + inner core oligosaccharide lipid A  (cytosol_0)
   Genes: unknown gene

340. glucosyltransferase I (LPS core synthesis) (rxn08618_c0)
   UDP-glucose + inner core oligosaccharide lipid A -> glucosyl-inner core oligosaccharide lipid A + 4 H+ + UDP  (cytosol_0)
   Genes: unknown gene

341. galactosyltransferase I (LPS core synthesis) (rxn08583_c0)
   glucosyl-inner core oligosaccharide lipid A + UDP-glucose -> UDP + galactosyl-glucosyl-inner core oligosaccharide lipid A  (cytosol_0)
   Genes: unknown gene

342. glucosyltransferase II (LPS core synthesis) (rxn08619_c0)
   galactosyl-glucosyl-inner core oligosaccharide lipid A + UDP-glucose -> glucosyl-galactosyl-glucosyl-inner core oligosaccharide lipid A + UDP  (cytosol_0)
   Genes: unknown gene

343. glucosyltransferase III (LPS core synthesis) (rxn08620_c0)
   UDP-glucose + glucosyl-galactosyl-glucosyl-inner core oligosaccharide lipid A -> UDP + glucosyl-glucosyl-galactosyl-glucosyl-inner core oligosaccharide lipid A  (cytosol_0)
   Genes: unknown gene

344. heptosyltransferase IV (LPS core synthesis) (rxn08713_c0)
   glucosyl-glucosyl-galactosyl-glucosyl-inner core oligosaccharide lipid A + ADP-L-glycero-D-manno-heptose -> core oligosaccharide lipid A + ADP  (cytosol_0)
   Genes: unknown gene

345. O3 acetyl L serine thiosulfate 2 amino 2 carboxyethyltransferase reducing L cysteine forming (rxn05733_c0), EC 2.5.1.47, 2.5.1.49
   H2S2O3 + O-Acetyl-L-serine + trdrd -> Acetate + H+ + Sulfite + L-Cysteine + trdox  (cytosol_0)
   Genes: kb|g.26751.CDS.1744 or kb|g.26751.CDS.3310 or kb|g.26751.CDS.2504

346. peptide-methionine:thioredoxin-disulfide S-oxidoreductase (rxn07438_c0), EC 1.8.4.12
   H2O + trdox + Peptide-L-methionine <-> trdrd + Peptide-L-methionine (R)-S-oxide  (cytosol_0)
   Genes: kb|g.26751.CDS.1403

347. AMP sulfite thioredoxin disulfide oxidoreductaseadenosine 5 phosphosulfate forming (rxn05256_c0), EC 1.8.4.10
   APS + trdrd -> AMP + H+ + Sulfite + trdox  (cytosol_0)
   Genes: kb|g.26751.CDS.4128

348. hydrogen peroxide reductase (thioredoxin) (rxn09296_c0), EC 1.11.1.-
   H2O2 + trdrd -> 2 H2O + trdox  (cytosol_0)
   Genes: kb|g.26751.CDS.4605 or kb|g.26751.CDS.5073 or kb|g.26751.CDS.1759 or kb|g.26751.CDS.997 or kb|g.26751.CDS.4213

349. biotin-carboxyl-carrier-protein:carbon-dioxide ligase (ADP-forming) (rxn06672_c0), EC 6.3.4.14
   ATP + H2CO3 + Holo-[carboxylase] <-> ADP + Phosphate + H+ + Carboxybiotin-carboxyl-carrier protein  (cytosol_0)
   Genes: (kb|g.26751.CDS.4131) and (kb|g.26751.CDS.5243)

350. Acetyl-CoA:carbon-dioxide ligase (ADP-forming) (rxn06673_c0), EC 6.4.1.2
   Acetyl-CoA + Carboxybiotin-carboxyl-carrier protein -> Malonyl-CoA + Holo-[carboxylase]  (cytosol_0)
   Genes: (kb|g.26751.CDS.1432) and (kb|g.26751.CDS.1525)

351. NADH dehydrogenase (menaquinone-8 & 0 protons) (rxn08971_c0), EC 1.6.5.3
   NADH + H+ + Menaquinone 8 -> NAD + Menaquinol 8  (cytosol_0)
   Genes: kb|g.26751.CDS.1215 or kb|g.26751.CDS.1888 or kb|g.26751.CDS.4966 or kb|g.26751.CDS.2352

352. fumarate reductase (rxn08527_c0), EC 1.3.99.1
   Fumarate + Menaquinol 8 <-> Succinate + Menaquinone 8  (cytosol_0)
   Genes: ((kb|g.26751.CDS.3082)) or ((kb|g.26751.CDS.3082) and (kb|g.26751.CDS.4009))

353. fumarate reductase (rxn08528_c0), EC 1.3.99.1
   Fumarate + 2-Demethylmenaquinol 8 <-> Succinate + 2-Demethylmenaquinone 8  (cytosol_0)
   Genes: ((kb|g.26751.CDS.3082)) or ((kb|g.26751.CDS.3082) and (kb|g.26751.CDS.4009))

354. quinone reductase (rxn08976_c0), EC 1.6.5.2, 1.6.5.3
   NADH + H+ + 2-Demethylmenaquinone 8 -> NAD + 2-Demethylmenaquinol 8  (cytosol_0)
   Genes: kb|g.26751.CDS.4966 or kb|g.26751.CDS.2352 or kb|g.26751.CDS.1215 or kb|g.26751.CDS.1888

355. quinone reductase (rxn08979_c0), EC 1.6.5.2, 1.6.99.6
   NADPH + H+ + 2-Demethylmenaquinone 8 -> NADP + 2-Demethylmenaquinol 8  (cytosol_0)
   Genes: (kb|g.26751.CDS.4313) and (kb|g.26751.CDS.4641 or kb|g.26751.CDS.2537) and (kb|g.26751.CDS.4390) and (kb|g.26751.CDS.4948) and (kb|g.26751.CDS.2441 or kb|g.26751.CDS.275 or kb|g.26751.CDS.522) and (kb|g.26751.CDS.2463)

356. Glycolate oxidase (rxn08657_c0)
   Glycolate + 2-Demethylmenaquinone 8 -> Glyoxalate + 2-Demethylmenaquinol 8  (cytosol_0)
   Genes: (kb|g.26751.CDS.2956) and (kb|g.26751.CDS.2955) and (kb|g.26751.CDS.3628)

357. S-adenosylmethione:2-demethylmenaquinone methyltransferase (rxn10094_c0)
   2-Demethylmenaquinone 8 + S-Adenosyl-L-methionine -> H+ + Menaquinone 8 + S-Adenosyl-homocysteine  (cytosol_0)
   Genes: unknown gene

358. dihydroorotic acid (menaquinone-8) (rxn08336_c0), EC 1.3.3.1
   S-Dihydroorotate + Menaquinone 8 -> Orotate + Menaquinol 8  (cytosol_0)
   Genes: kb|g.26751.CDS.2945

359. NADPH Quinone Reductase (Menaquinone-8) (rxn08978_c0), EC 1.6.99.6
   NADPH + H+ + Menaquinone 8 -> NADP + Menaquinol 8  (cytosol_0)
   Genes: (kb|g.26751.CDS.4313) and (kb|g.26751.CDS.2537 or kb|g.26751.CDS.4641) and (kb|g.26751.CDS.4390) and (kb|g.26751.CDS.4948) and (kb|g.26751.CDS.522 or kb|g.26751.CDS.275 or kb|g.26751.CDS.2441) and (kb|g.26751.CDS.2463)

360. Glycolate oxidase (rxn08656_c0)
   Glycolate + Menaquinone 8 -> Glyoxalate + Menaquinol 8  (cytosol_0)
   Genes: (kb|g.26751.CDS.3628) and (kb|g.26751.CDS.2955) and (kb|g.26751.CDS.2956)

361. glycogen synthase (ADPGlc) (rxn08615_c0), EC 2.4.1.21
   ADPglucose + glycogen(n-1) <-> ADP + Glycogen  (cytosol_0)
   Genes: kb|g.26751.CDS.1222

362. 1 4 alpha glucan branching enzyme (rxn05740_c0)
   Phosphate + Glycogen <-> Glucose-1-phosphate + glycogen(n-1)  (cytosol_0)
   Genes: kb|g.26751.CDS.197